Path2Models BMID000000142207: Fluorobenzoate degradation
Organism: Anabaena sp. 90
2 reactions and 1 gene.
The model assigns no subsystems; reactions are grouped by the KEGG pathway of their KEGG reaction, so a group may be only a fragment of its pathway. Arrows are two-way because the pipeline did not curate directions.

reaction | equation | compartment | EC | gene rule | PMID
4-fluoromuconolactone lactonohydrolase | H2O + 4-Fluoromuconolactone <-> 2 H(+) + maleylacetate + fluoride | intracellular | 3.1.1.45 | ANA_C11308 | -
5-fluoromuconolactone lactonohydrolase | H2O + 5-Fluoromuconolactone <-> 2 H(+) + maleylacetate + fluoride | intracellular | 3.1.1.45 | ANA_C11308 | -